1307.4627 (emmamglass/Bacterial_Pathogens_GENRE_Database): Limonene and pinene degradation
Organism: Streptococcus suis
4 reactions and 1 gene.
The model file names no subsystems; reactions are grouped by the subsystem or pathway that their identifiers have in BiGG, VMH, KEGG or MetaCyc, so a group may be only a fragment of its pathway.
Identifiers like pseq:AD006_28495 are KEGG genes, often of other species, which seem to stand in for this genome's matching genes.

1. limonene,NADPH:oxygen oxidoreductase (rxn16230_c), EC 1.14.13.107
   (+)-Limonene + NADPH + O2 + H+ -> Limonene oxide + H2O + NADP  (cytosol)
   Genes: pseq:AD006_28495

2. (S)-limonene,NADH:oxygen oxidoreductase (rxn16222_c), EC 1.14.13.107
   Limonene + NADH + O2 + H+ -> (4S)-Limonene-1,2-epoxide + H2O + NAD  (cytosol)
   Genes: pseq:AD006_28495

3. Limonene 1,2-Monooxygenase (rxn04264_c), EC 1.14.13.107
   NADH + O2 + H+ + (+)-Limonene -> H2O + NAD + Limonene oxide  (cytosol)
   Genes: pseq:AD006_28495

4. (S)-limonene,NADPH:oxygen oxidoreductase (rxn16226_c), EC 1.14.13.107
   NADPH + O2 + H+ + Limonene -> H2O + NADP + (4S)-Limonene-1,2-epoxide  (cytosol)
   Genes: pseq:AD006_28495